# Metabolic pathways - Lelliottia amnigena (part 2 of 10)
KEGG pathway laz01100
Organism: Lelliottia amnigena (Prokaryotes > Bacteria > Enterobacteria > Lelliottia)
Genes are placed on KEGG's reference pathway by orthology. The organism may not use every step.

[De novo purine biosynthesis, PRPP + glutamine => IMP (module M00048, complete in this genome)]
Step 6: Aminoimidazole ribotide <=> 5-Carboxyamino-1-(5-phospho-D-ribosyl)imidazole. ATP + Aminoimidazole ribotide + HCO3- <=> ADP + Orthophosphate + 5-Carboxyamino-1-(5-phospho-D-ribosyl)imidazole (R07404, EC 6.3.4.18). Catalysed by 5-(carboxyamino)imidazole ribonucleotide synthase: A8A57_05240.
Step 7: 5-Carboxyamino-1-(5-phospho-D-ribosyl)imidazole <=> 1-(5-Phospho-D-ribosyl)-5-amino-4-imidazolecarboxylate (R07405, EC 5.4.99.18). Catalysed by 5-(carboxyamino)imidazole ribonucleotide mutase: A8A57_05245.
Step 8: 1-(5-Phospho-D-ribosyl)-5-amino-4-imidazolecarboxylate <=> 1-(5'-Phosphoribosyl)-5-amino-4-(N-succinocarboxamide)-imidazole. ATP + 1-(5-Phospho-D-ribosyl)-5-amino-4-imidazolecarboxylate + L-Aspartate <=> ADP + Orthophosphate + 1-(5'-Phosphoribosyl)-5-amino-4-(N-succinocarboxamide)-imidazole (R04591, EC 6.3.2.6). Catalysed by phosphoribosylaminoimidazole-succinocarboxamide synthase: A8A57_15340.
Step 9: 1-(5'-Phosphoribosyl)-5-amino-4-(N-succinocarboxamide)-imidazole <=> 1-(5'-Phosphoribosyl)-5-amino-4-imidazolecarboxamide. 1-(5'-Phosphoribosyl)-5-amino-4-(N-succinocarboxamide)-imidazole <=> Fumarate + 1-(5'-Phosphoribosyl)-5-amino-4-imidazolecarboxamide (R04559, EC 4.3.2.2). Catalysed by adenylosuccinate lyase: A8A57_08610.
Step 10: 1-(5'-Phosphoribosyl)-5-amino-4-imidazolecarboxamide <=> 1-(5'-Phosphoribosyl)-5-formamido-4-imidazolecarboxamide. 10-Formyltetrahydrofolate + 1-(5'-Phosphoribosyl)-5-amino-4-imidazolecarboxamide <=> Tetrahydrofolate + 1-(5'-Phosphoribosyl)-5-formamido-4-imidazolecarboxamide (R04560, EC 2.1.2.3). Catalysed by phosphoribosylaminoimidazolecarboxamide formyltransferase / IMP cyclohydrolase: A8A57_01290.
Step 11: 1-(5'-Phosphoribosyl)-5-formamido-4-imidazolecarboxamide <=> IMP. IMP + H2O <=> 1-(5'-Phosphoribosyl)-5-formamido-4-imidazolecarboxamide (R01127, EC 3.5.4.10). Catalysed by phosphoribosylaminoimidazolecarboxamide formyltransferase / IMP cyclohydrolase: A8A57_01290.

[Pentose phosphate pathway (Pentose phosphate cycle) (module M00004, complete in this genome)]
Step 1: beta-D-Glucose 6-phosphate <=> D-Glucono-1,5-lactone 6-phosphate. beta-D-Glucose 6-phosphate + NADP+ <=> D-Glucono-1,5-lactone 6-phosphate + NADPH + H+ (R02736, EC 1.1.1.363, 1.1.1.49). Catalysed by glucose-6-phosphate 1-dehydrogenase: A8A57_12890. Alternatively: beta-D-Glucose 6-phosphate + NAD+ <=> D-Glucono-1,5-lactone 6-phosphate + NADH + H+ (R10907, EC 1.1.1.363). Catalysed by glucose-6-phosphate 1-dehydrogenase: A8A57_12890.
Step 2: D-Glucono-1,5-lactone 6-phosphate <=> 6-Phospho-D-gluconate. D-Glucono-1,5-lactone 6-phosphate + H2O <=> 6-Phospho-D-gluconate (R02035, EC 3.1.1.31). Catalysed by 6-phosphogluconolactonase: A8A57_02460, A8A57_06730, A8A57_10865.
Step 3: 6-Phospho-D-gluconate <=> D-Ribulose 5-phosphate. 6-Phospho-D-gluconate + NADP+ <=> D-Ribulose 5-phosphate + CO2 + NADPH + H+ (R01528, EC 1.1.1.44). Catalysed by 6-phosphogluconate dehydrogenase: A8A57_13740. Alternatively: 6-Phospho-D-gluconate + NAD+ <=> D-Ribulose 5-phosphate + CO2 + NADH + H+ (R10221, EC 1.1.1.343). Catalysed by 6-phosphogluconate dehydrogenase: A8A57_13740.
Step 4: D-Ribulose 5-phosphate <=> D-Xylulose 5-phosphate (R01529, EC 5.1.3.1). Catalysed by ribulose-phosphate 3-epimerase: A8A57_19770.
Step 5: From the product of step 3: D-Ribulose 5-phosphate <=> D-Ribose 5-phosphate. D-Ribose 5-phosphate <=> D-Ribulose 5-phosphate (R01056, EC 5.3.1.6). Catalysed by ribose 5-phosphate isomerase A: A8A57_17285; ribose 5-phosphate isomerase B: A8A57_01715.
Step 6: D-Ribose 5-phosphate + D-Xylulose 5-phosphate <=> Sedoheptulose 7-phosphate + D-Glyceraldehyde 3-phosphate. Sedoheptulose 7-phosphate + D-Glyceraldehyde 3-phosphate <=> D-Ribose 5-phosphate + D-Xylulose 5-phosphate (R01641, EC 2.2.1.1). Catalysed by transketolase: A8A57_14780, A8A57_14785, A8A57_15280, A8A57_17360.
Step 7: Sedoheptulose 7-phosphate + D-Glyceraldehyde 3-phosphate <=> D-Erythrose 4-phosphate + D-Fructose 6-phosphate (R08575, EC 2.2.1.2). Catalysed by transaldolase: A8A57_03285, A8A57_15275.
Step 8: D-Erythrose 4-phosphate + D-Xylulose 5-phosphate <=> D-Fructose 6-phosphate + D-Glyceraldehyde 3-phosphate. D-Fructose 6-phosphate + D-Glyceraldehyde 3-phosphate <=> D-Erythrose 4-phosphate + D-Xylulose 5-phosphate (R01067, EC 2.2.1.1). Catalysed by transketolase: A8A57_14780, A8A57_14785, A8A57_15280, A8A57_17360.
Step 9: D-Fructose 6-phosphate <=> alpha-D-Glucose 6-phosphate. alpha-D-Glucose 6-phosphate <=> D-Fructose 6-phosphate (R13199, EC 5.3.1.9). Catalysed by glucose-6-phosphate isomerase: A8A57_01375; glucose-6-phosphate isomerase, archaeal: A8A57_03375, A8A57_03380.
Step 10: alpha-D-Glucose 6-phosphate <=> beta-D-Glucose 6-phosphate (R02739, EC 5.1.3.15, 5.3.1.9). Catalysed by glucose-6-phosphate 1-epimerase: A8A57_08740; glucose-6-phosphate isomerase: A8A57_01375; glucose-6-phosphate isomerase, archaeal: A8A57_03375, A8A57_03380.

[Valine/isoleucine biosynthesis, pyruvate => valine / 2-oxobutanoate => isoleucine (module M00019, complete in this genome)]
Step 1: Pyruvate <=> (S)-2-Acetolactate. (S)-2-Acetolactate + CO2 <=> 2 Pyruvate (R00226, EC 2.2.1.6). Catalysed by acetolactate synthase I/II/III large subunit: A8A57_00370, A8A57_03595, A8A57_10160, A8A57_17370, A8A57_20900; acetolactate synthase I/III small subunit: A8A57_00375, A8A57_03600; acetolactate synthase II small subunit: A8A57_20895.
Step 2: (S)-2-Acetolactate <=> 3-Hydroxy-3-methyl-2-oxobutanoic acid (R05071, EC 1.1.1.86). Catalysed by ketol-acid reductoisomerase: A8A57_20870.
Step 3: 3-Hydroxy-3-methyl-2-oxobutanoic acid => (R)-2,3-Dihydroxy-3-methylbutanoate. (R)-2,3-Dihydroxy-3-methylbutanoate + NADP+ <=> 3-Hydroxy-3-methyl-2-oxobutanoic acid + NADPH + H+ (R04440, EC 1.1.1.86). Catalysed by ketol-acid reductoisomerase: A8A57_20870.
  Alternative to steps 2-3: (S)-2-Acetolactate => (R)-2,3-Dihydroxy-3-methylbutanoate. (R)-2,3-Dihydroxy-3-methylbutanoate + NADP+ <=> (S)-2-Acetolactate + NADPH + H+ (R04439, EC 1.1.1.86). Catalysed by ketol-acid reductoisomerase: A8A57_20870.
Step 4: (R)-2,3-Dihydroxy-3-methylbutanoate <=> 3-Methyl-2-oxobutanoic acid. (R)-2,3-Dihydroxy-3-methylbutanoate <=> 3-Methyl-2-oxobutanoic acid + H2O (R04441, EC 4.2.1.9). Catalysed by dihydroxy-acid dehydratase: A8A57_20885.
Step 5: 3-Methyl-2-oxobutanoic acid <=> L-Valine. L-Valine + 2-Oxoglutarate <=> 3-Methyl-2-oxobutanoic acid + L-Glutamate (R01214, EC 2.6.1.42). Catalysed by branched-chain amino acid aminotransferase: A8A57_20890.
Step 6: New starting compound: 2-Oxobutanoate <=> (S)-2-Aceto-2-hydroxybutanoate. Pyruvate + 2-Oxobutanoate <=> (S)-2-Aceto-2-hydroxybutanoate + CO2 (R08648, EC 2.2.1.6). Catalysed by acetolactate synthase I/II/III large subunit: A8A57_00370, A8A57_03595, A8A57_10160, A8A57_17370, A8A57_20900; acetolactate synthase I/III small subunit: A8A57_00375, A8A57_03600; acetolactate synthase II small subunit: A8A57_20895.
Step 7: (S)-2-Aceto-2-hydroxybutanoate <=> (R)-3-Hydroxy-3-methyl-2-oxopentanoate (R05069, EC 1.1.1.86). Catalysed by ketol-acid reductoisomerase: A8A57_20870.
Step 8: (R)-3-Hydroxy-3-methyl-2-oxopentanoate => (R)-2,3-Dihydroxy-3-methylpentanoate. (R)-2,3-Dihydroxy-3-methylpentanoate + NADP+ <=> (R)-3-Hydroxy-3-methyl-2-oxopentanoate + NADPH + H+ (R05068, EC 1.1.1.86). Catalysed by ketol-acid reductoisomerase: A8A57_20870.
Step 9: (R)-2,3-Dihydroxy-3-methylpentanoate <=> (S)-3-Methyl-2-oxopentanoic acid. (R)-2,3-Dihydroxy-3-methylpentanoate <=> (S)-3-Methyl-2-oxopentanoic acid + H2O (R05070, EC 4.2.1.9). Catalysed by dihydroxy-acid dehydratase: A8A57_20885.
Step 10: (S)-3-Methyl-2-oxopentanoic acid <=> L-Isoleucine. L-Isoleucine + 2-Oxoglutarate <=> (S)-3-Methyl-2-oxopentanoic acid + L-Glutamate (R02199, EC 2.6.1.42). Catalysed by branched-chain amino acid aminotransferase: A8A57_20890.

[Methionine salvage pathway (module M00034, complete in this genome)]
Step 1: L-Methionine <=> S-Adenosyl-L-methionine. Orthophosphate + Diphosphate + S-Adenosyl-L-methionine <=> ATP + L-Methionine + H2O (R00177, EC 2.5.1.6). Catalysed by S-adenosylmethionine synthetase: A8A57_17460.
Step 2: S-Adenosyl-L-methionine <=> S-Adenosylmethioninamine. S-Adenosyl-L-methionine + H+ <=> S-Adenosylmethioninamine + CO2 (R00178, EC 4.1.1.50). Catalysed by S-adenosylmethionine decarboxylase: A8A57_03815.
Step 3: S-Adenosylmethioninamine <=> 5'-Methylthioadenosine. S-Adenosylmethioninamine + Putrescine <=> 5'-Methylthioadenosine + Spermidine (R01920, EC 2.5.1.16). Catalysed by spermidine synthase: A8A57_03820.
Step 4: 5'-Methylthioadenosine <=> 5-Methylthio-D-ribose. 5'-Methylthioadenosine + H2O <=> Adenine + 5-Methylthio-D-ribose (R01401, EC 3.2.2.9). Catalysed by adenosylhomocysteine nucleosidase: A8A57_03990.
Step 5: 5-Methylthio-D-ribose <=> S-Methyl-5-thio-D-ribose 1-phosphate. ATP + 5-Methylthio-D-ribose <=> ADP + S-Methyl-5-thio-D-ribose 1-phosphate (R04143, EC 2.7.1.100). Catalysed by 5-methylthioribose kinase: A8A57_06000.
  Alternative to steps 4-5: 5'-Methylthioadenosine <=> S-Methyl-5-thio-D-ribose 1-phosphate. 5'-Methylthioadenosine + Orthophosphate <=> Adenine + S-Methyl-5-thio-D-ribose 1-phosphate (R01402, EC 2.4.2.28). Catalysed by purine-nucleoside/S-methyl-5'-thioadenosine phosphorylase / adenosine deaminase: A8A57_15885.
Step 6: S-Methyl-5-thio-D-ribose 1-phosphate <=> S-Methyl-5-thio-D-ribulose 1-phosphate (R04420, EC 5.3.1.23). Catalysed by methylthioribose-1-phosphate isomerase: A8A57_06005.
Step 7: S-Methyl-5-thio-D-ribulose 1-phosphate <=> 2,3-Diketo-5-methylthiopentyl-1-phosphate. S-Methyl-5-thio-D-ribulose 1-phosphate <=> 2,3-Diketo-5-methylthiopentyl-1-phosphate + H2O (R07392, EC 4.2.1.109). Catalysed by methylthioribulose-1-phosphate dehydratase: A8A57_06020.
Step 8: 2,3-Diketo-5-methylthiopentyl-1-phosphate <=> 2-Hydroxy-3-keto-5-methylthiopentenyl-1-phosphate. Reaction R07393. No gene is listed for this step.
Step 9: 2-Hydroxy-3-keto-5-methylthiopentenyl-1-phosphate <=> 1,2-Dihydroxy-5-(methylthio)pent-1-en-3-one. Reaction R07394. No gene is listed for this step.
  Alternative to steps 8-9: 2,3-Diketo-5-methylthiopentyl-1-phosphate <=> 1,2-Dihydroxy-5-(methylthio)pent-1-en-3-one. 2,3-Diketo-5-methylthiopentyl-1-phosphate + H2O <=> 1,2-Dihydroxy-5-(methylthio)pent-1-en-3-one + Orthophosphate (R07395, EC 3.1.3.77). Catalysed by enolase-phosphatase E1: A8A57_06015.
Step 10: 1,2-Dihydroxy-5-(methylthio)pent-1-en-3-one <=> 4-Methylthio-2-oxobutanoic acid. 1,2-Dihydroxy-5-(methylthio)pent-1-en-3-one + Oxygen <=> 4-Methylthio-2-oxobutanoic acid + Formate (R07364, EC 1.13.11.54). Catalysed by 1,2-dihydroxy-3-keto-5-methylthiopentene dioxygenase: A8A57_06010.
Step 11: 4-Methylthio-2-oxobutanoic acid <=> L-Methionine. 4-Methylthio-2-oxobutanoic acid + L-Glutamate <=> L-Methionine + 2-Oxoglutarate (R07396, EC 2.6.1.57). Catalysed by aromatic-amino-acid transaminase: A8A57_01515.

[Heme biosynthesis, plants and bacteria, glutamate => heme (module M00121, complete in this genome)]
Step 1: L-Glutamate <=> L-Glutamyl-tRNA(Glu). tRNA(Glu) + L-Glutamate + ATP <=> L-Glutamyl-tRNA(Glu) + Diphosphate + AMP (R05578, EC 6.1.1.17). Catalysed by glutamyl-tRNA synthetase: A8A57_15105.
Step 2: L-Glutamyl-tRNA(Glu) <=> (S)-4-Amino-5-oxopentanoate. L-Glutamyl-tRNA(Glu) + NADPH + H+ <=> (S)-4-Amino-5-oxopentanoate + tRNA(Glu) + NADP+ (R04109, EC 1.2.1.70). Catalysed by glutamyl-tRNA reductase: A8A57_12205.
Step 3: (S)-4-Amino-5-oxopentanoate <=> 5-Aminolevulinate. 5-Aminolevulinate <=> (S)-4-Amino-5-oxopentanoate (R02272, EC 5.4.3.8). Catalysed by glutamate-1-semialdehyde 2,1-aminomutase: A8A57_03965.
Step 4: 5-Aminolevulinate <=> Porphobilinogen. 2 5-Aminolevulinate <=> Porphobilinogen + 2 H2O (R00036, EC 4.2.1.24). Catalysed by porphobilinogen synthase: A8A57_04465.
Step 5: Porphobilinogen <=> Hydroxymethylbilane. 4 Porphobilinogen + H2O <=> Hydroxymethylbilane + 4 Ammonia (R00084, EC 2.5.1.61). Catalysed by hydroxymethylbilane synthase: A8A57_20745.
Step 6: Hydroxymethylbilane <=> Uroporphyrinogen III. Hydroxymethylbilane <=> Uroporphyrinogen III + H2O (R03165, EC 4.2.1.75). Catalysed by uroporphyrinogen-III synthase: A8A57_20750.
Step 7: Uroporphyrinogen III <=> Coproporphyrinogen III. Uroporphyrinogen III <=> Coproporphyrinogen III + 4 CO2 (R03197, EC 4.1.1.37). Catalysed by uroporphyrinogen decarboxylase: A8A57_01260.
Step 8: Coproporphyrinogen III <=> Protoporphyrinogen IX. Coproporphyrinogen III + Oxygen <=> Protoporphyrinogen IX + 2 CO2 + 2 H2O (R03220, EC 1.3.3.3). Catalysed by coproporphyrinogen III oxidase: A8A57_15265. Alternatively: Coproporphyrinogen III + 2 S-Adenosyl-L-methionine <=> Protoporphyrinogen IX + 2 CO2 + 2 L-Methionine + 2 5'-Deoxyadenosine (R06895, EC 1.3.98.3). Catalysed by oxygen-independent coproporphyrinogen III oxidase: A8A57_21450.
Step 9: Protoporphyrinogen IX <=> Protoporphyrin. Protoporphyrinogen IX + 3 Quinone <=> Protoporphyrin + 3 Hydroquinone (R09489, EC 1.3.5.3). Catalysed by menaquinone-dependent protoporphyrinogen oxidase: hemG (A8A57_20550).
Step 10: Protoporphyrin <=> Heme. Protoporphyrin + Fe2+ <=> Heme + 2 H+ (R00310, EC 4.98.1.1). Catalysed by protoporphyrin/coproporphyrin ferrochelatase: A8A57_05140.

[Histidine biosynthesis, PRPP => histidine (module M00026, complete in this genome)]
Step 1: 5-Phospho-alpha-D-ribose 1-diphosphate <=> 1-(5-Phospho-D-ribosyl)-ATP. 1-(5-Phospho-D-ribosyl)-ATP + Diphosphate <=> ATP + 5-Phospho-alpha-D-ribose 1-diphosphate (R01071, EC 2.4.2.17). Catalysed by ATP phosphoribosyltransferase: A8A57_13685.
Step 2: 1-(5-Phospho-D-ribosyl)-ATP <=> Phosphoribosyl-AMP. 1-(5-Phospho-D-ribosyl)-ATP + H2O <=> Phosphoribosyl-AMP + Diphosphate (R04035, EC 3.6.1.31). Catalysed by phosphoribosyl-AMP cyclohydrolase / phosphoribosyl-ATP pyrophosphohydrolase: A8A57_13720.
Step 3: Phosphoribosyl-AMP <=> 5-(5-Phospho-D-ribosylaminoformimino)-1-(5-phosphoribosyl)-imidazole-4-carboxamide. Phosphoribosyl-AMP + H2O <=> 5-(5-Phospho-D-ribosylaminoformimino)-1-(5-phosphoribosyl)-imidazole-4-carboxamide (R04037, EC 3.5.4.19). Catalysed by phosphoribosyl-AMP cyclohydrolase / phosphoribosyl-ATP pyrophosphohydrolase: A8A57_13720.
Step 4: 5-(5-Phospho-D-ribosylaminoformimino)-1-(5-phosphoribosyl)-imidazole-4-carboxamide <=> N-(5'-Phospho-D-1'-ribulosylformimino)-5-amino-1-(5''-phospho-D-ribosyl)-4-imidazolecarboxamide (R04640, EC 5.3.1.16). Catalysed by phosphoribosylformimino-5-aminoimidazole carboxamide ribotide isomerase: A8A57_13710.
Step 5: N-(5'-Phospho-D-1'-ribulosylformimino)-5-amino-1-(5''-phospho-D-ribosyl)-4-imidazolecarboxamide <=> D-erythro-1-(Imidazol-4-yl)glycerol 3-phosphate. N-(5'-Phospho-D-1'-ribulosylformimino)-5-amino-1-(5''-phospho-D-ribosyl)-4-imidazolecarboxamide + L-Glutamine <=> D-erythro-1-(Imidazol-4-yl)glycerol 3-phosphate + 1-(5'-Phosphoribosyl)-5-amino-4-imidazolecarboxamide + L-Glutamate (R04558, EC 4.3.2.10). Catalysed by imidazole glycerol-phosphate synthase subunit HisF: A8A57_13715; imidazole glycerol-phosphate synthase subunit HisH: A8A57_13705.
Step 6: D-erythro-1-(Imidazol-4-yl)glycerol 3-phosphate <=> 3-(Imidazol-4-yl)-2-oxopropyl phosphate. D-erythro-1-(Imidazol-4-yl)glycerol 3-phosphate <=> 3-(Imidazol-4-yl)-2-oxopropyl phosphate + H2O (R03457, EC 4.2.1.19). Catalysed by imidazoleglycerol-phosphate dehydratase / histidinol-phosphatase: A8A57_13700.
Step 7: 3-(Imidazol-4-yl)-2-oxopropyl phosphate <=> L-Histidinol phosphate. L-Histidinol phosphate + 2-Oxoglutarate <=> 3-(Imidazol-4-yl)-2-oxopropyl phosphate + L-Glutamate (R03243, EC 2.6.1.9). Catalysed by histidinol-phosphate aminotransferase: A8A57_13695.
Step 8: L-Histidinol phosphate <=> L-Histidinol. L-Histidinol phosphate + H2O <=> L-Histidinol + Orthophosphate (R03013, EC 3.1.3.15). Catalysed by imidazoleglycerol-phosphate dehydratase / histidinol-phosphatase: A8A57_13700.
Step 9: L-Histidinol <=> L-Histidinal. L-Histidinol + NAD+ <=> L-Histidinal + NADH + H+ (R03012, EC 1.1.1.23). Catalysed by histidinol dehydrogenase: A8A57_13690.
Step 10: L-Histidinal <=> L-Histidine. L-Histidinal + H2O + NAD+ <=> L-Histidine + NADH + H+ (R01163, EC 1.1.1.23). Catalysed by histidinol dehydrogenase: A8A57_13690.

[KDO2-lipid A biosynthesis, Raetz pathway, LpxL-LpxM type (module M00060, complete in this genome)]
Step 1: UDP-N-acetyl-alpha-D-glucosamine <=> UDP-3-O-(3-hydroxytetradecanoyl)-N-acetylglucosamine. (3R)-3-Hydroxytetradecanoyl-[acyl-carrier protein] + UDP-N-acetyl-alpha-D-glucosamine <=> Acyl-carrier protein + UDP-3-O-(3-hydroxytetradecanoyl)-N-acetylglucosamine (R04567, EC 2.3.1.129). Catalysed by UDP-N-acetylglucosamine acyltransferase: A8A57_04090.
Step 2: UDP-3-O-(3-hydroxytetradecanoyl)-N-acetylglucosamine <=> UDP-3-O-(3-hydroxytetradecanoyl)-D-glucosamine. UDP-3-O-(3-hydroxytetradecanoyl)-N-acetylglucosamine + H2O <=> UDP-3-O-(3-hydroxytetradecanoyl)-D-glucosamine + Acetate (R04587, EC 3.5.1.108). Catalysed by UDP-3-O-[3-hydroxymyristoyl] N-acetylglucosamine deacetylase: A8A57_03685.
Step 3: UDP-3-O-(3-hydroxytetradecanoyl)-D-glucosamine <=> UDP-2,3-bis(3-hydroxytetradecanoyl)glucosamine. UDP-3-O-(3-hydroxytetradecanoyl)-D-glucosamine + (3R)-3-Hydroxytetradecanoyl-[acyl-carrier protein] <=> UDP-2,3-bis(3-hydroxytetradecanoyl)glucosamine + Acyl-carrier protein (R04550, EC 2.3.1.191). Catalysed by UDP-3-O-[3-hydroxymyristoyl] glucosamine N-acyltransferase: lpxD (A8A57_04080).
Step 4: UDP-2,3-bis(3-hydroxytetradecanoyl)glucosamine <=> Lipid X. UDP-2,3-bis(3-hydroxytetradecanoyl)glucosamine + H2O <=> UMP + Lipid X (R04549, EC 3.6.1.54). Catalysed by UDP-2,3-diacylglucosamine hydrolase: A8A57_05260.
Step 5: UDP-2,3-bis(3-hydroxytetradecanoyl)glucosamine + Lipid X <=> Lipid A disaccharide. UDP-2,3-bis(3-hydroxytetradecanoyl)glucosamine + Lipid X <=> UDP + Lipid A disaccharide (R04606, EC 2.4.1.182). Catalysed by lipid-A-disaccharide synthase: A8A57_04095.
Step 6: Lipid A disaccharide <=> 2,3,2'3'-Tetrakis(3-hydroxytetradecanoyl)-D-glucosaminyl-1,6-beta-D-glucosamine 1,4'-bisphosphate. ATP + Lipid A disaccharide <=> ADP + 2,3,2'3'-Tetrakis(3-hydroxytetradecanoyl)-D-glucosaminyl-1,6-beta-D-glucosamine 1,4'-bisphosphate (R04657, EC 2.7.1.130). Catalysed by tetraacyldisaccharide 4'-kinase: A8A57_07710.
Step 7: 2,3,2'3'-Tetrakis(3-hydroxytetradecanoyl)-D-glucosaminyl-1,6-beta-D-glucosamine 1,4'-bisphosphate <=> 3-Deoxy-D-manno-octulosonyl-lipid IV(A). 2,3,2'3'-Tetrakis(3-hydroxytetradecanoyl)-D-glucosaminyl-1,6-beta-D-glucosamine 1,4'-bisphosphate + CMP-3-deoxy-D-manno-octulosonate <=> 3-Deoxy-D-manno-octulosonyl-lipid IV(A) + CMP (R04658, EC 2.4.99.12). Catalysed by 3-deoxy-D-manno-octulosonic-acid transferase: A8A57_00675.
Step 8: 3-Deoxy-D-manno-octulosonyl-lipid IV(A) <=> KDO2-lipid IVA. 3-Deoxy-D-manno-octulosonyl-lipid IV(A) + CMP-3-deoxy-D-manno-octulosonate <=> KDO2-lipid IVA + CMP (R05074, EC 2.4.99.13). Catalysed by 3-deoxy-D-manno-octulosonic-acid transferase: A8A57_00675.
Step 9: KDO2-lipid IVA <=> Lauroyl-KDO2-lipid IV(A). Dodecanoyl-[acyl-carrier protein] + KDO2-lipid IVA <=> Lauroyl-KDO2-lipid IV(A) + Acyl-carrier protein (R05146, EC 2.3.1.241). Catalysed by Kdo2-lipid IVA lauroyltransferase/acyltransferase: A8A57_08225.
Step 10: Lauroyl-KDO2-lipid IV(A) <=> KDO2-lipid A. Tetradecanoyl-[acp] + Lauroyl-KDO2-lipid IV(A) <=> KDO2-lipid A + Acyl-carrier protein (R05075, EC 2.3.1.243). Catalysed by lauroyl-Kdo2-lipid IVA myristoyltransferase: A8A57_12905.

[Glycolysis (Embden-Meyerhof pathway), glucose => pyruvate (module M00001, complete in this genome)]
Step 1: alpha-D-Glucose <=> alpha-D-Glucose 6-phosphate. ATP + alpha-D-Glucose <=> ADP + alpha-D-Glucose 6-phosphate (R01786, EC 2.7.1.2). Catalysed by glucokinase: A8A57_15045.
Step 2: alpha-D-Glucose 6-phosphate <=> D-Fructose 6-phosphate. Reaction R13199 (A8A57_01375, A8A57_03375, A8A57_03380), as in step 9 of module M00004.
Step 3: D-Fructose 6-phosphate <=> D-Fructose 1,6-bisphosphate. ATP + D-Fructose 6-phosphate <=> ADP + D-Fructose 1,6-bisphosphate (R00756, EC 2.7.1.11). Catalysed by 6-phosphofructokinase 1: A8A57_21145; 6-phosphofructokinase 2: A8A57_09015.
Step 4: D-Fructose 1,6-bisphosphate <=> Glycerone phosphate + D-Glyceraldehyde 3-phosphate (R01068, EC 4.1.2.13). Catalysed by fructose-bisphosphate aldolase, class II: A8A57_01655, A8A57_17315; fructose-bisphosphate aldolase, class I: A8A57_14070.
Step 5: Glycerone phosphate <=> D-Glyceraldehyde 3-phosphate. D-Glyceraldehyde 3-phosphate <=> Glycerone phosphate (R01015, EC 5.3.1.1). Catalysed by triosephosphate isomerase (TIM): A8A57_21125.
Step 6: D-Glyceraldehyde 3-phosphate <=> 3-Phospho-D-glyceroyl phosphate. D-Glyceraldehyde 3-phosphate + Orthophosphate + NAD+ <=> 3-Phospho-D-glyceroyl phosphate + NADH + H+ (R01061, EC 1.2.1.12). Catalysed by glyceraldehyde 3-phosphate dehydrogenase (phosphorylating): A8A57_08745, A8A57_10415.
Step 7: 3-Phospho-D-glyceroyl phosphate <=> 3-Phospho-D-glycerate. ATP + 3-Phospho-D-glycerate <=> ADP + 3-Phospho-D-glyceroyl phosphate (R01512, EC 2.7.2.3). Catalysed by phosphoglycerate kinase: A8A57_17320.
Step 8: 3-Phospho-D-glycerate <=> 2-Phospho-D-glycerate. 2-Phospho-D-glycerate <=> 3-Phospho-D-glycerate (R01518, EC 5.4.2.11, 5.4.2.12). Catalysed by 2,3-bisphosphoglycerate-dependent phosphoglycerate mutase: gpmA (A8A57_06660); 2,3-bisphosphoglycerate-independent phosphoglycerate mutase: A8A57_00755; 2,3-bisphosphoglycerate-dependent phosphoglycerate mutase: A8A57_03215.
Step 9: 2-Phospho-D-glycerate <=> Phosphoenolpyruvate. 2-Phospho-D-glycerate <=> Phosphoenolpyruvate + H2O (R00658, EC 4.2.1.11). Catalysed by enolase 1/2/3: A8A57_16765.
Step 10: Phosphoenolpyruvate <=> Pyruvate. ATP + Pyruvate <=> ADP + Phosphoenolpyruvate (R00200, EC 2.7.1.40). Catalysed by pyruvate kinase: A8A57_09340, A8A57_12900.

[Lysine biosynthesis, succinyl-DAP pathway, aspartate => lysine (module M00016, complete in this genome)]
Step 1: L-Aspartate <=> 4-Phospho-L-aspartate. ATP + L-Aspartate <=> ADP + 4-Phospho-L-aspartate (R00480, EC 2.7.2.4). Catalysed by aspartate kinase: A8A57_01370; bifunctional aspartokinase / homoserine dehydrogenase 1: A8A57_03255; bifunctional aspartokinase / homoserine dehydrogenase 2: metL (A8A57_21030).
Step 2: 4-Phospho-L-aspartate <=> L-Aspartate 4-semialdehyde. L-Aspartate 4-semialdehyde + Orthophosphate + NADP+ <=> 4-Phospho-L-aspartate + NADPH + H+ (R02291, EC 1.2.1.11). Catalysed by aspartate-semialdehyde dehydrogenase: A8A57_19985.
Step 3: L-Aspartate 4-semialdehyde <=> (2S,4S)-4-Hydroxy-2,3,4,5-tetrahydrodipicolinate. L-Aspartate 4-semialdehyde + Pyruvate <=> (2S,4S)-4-Hydroxy-2,3,4,5-tetrahydrodipicolinate + H2O (R10147, EC 4.3.3.7). Catalysed by 4-hydroxy-tetrahydrodipicolinate synthase: A8A57_11445, A8A57_15350.
Step 4: (2S,4S)-4-Hydroxy-2,3,4,5-tetrahydrodipicolinate <=> 2,3,4,5-Tetrahydrodipicolinate. 2,3,4,5-Tetrahydrodipicolinate + NAD+ + H2O <=> (2S,4S)-4-Hydroxy-2,3,4,5-tetrahydrodipicolinate + NADH + H+ (R04198, EC 1.17.1.8). Catalysed by 4-hydroxy-tetrahydrodipicolinate reductase: A8A57_03425. Alternatively: 2,3,4,5-Tetrahydrodipicolinate + NADP+ + H2O <=> (2S,4S)-4-Hydroxy-2,3,4,5-tetrahydrodipicolinate + NADPH + H+ (R04199, EC 1.17.1.8). Catalysed by 4-hydroxy-tetrahydrodipicolinate reductase: A8A57_03425.
Step 5: 2,3,4,5-Tetrahydrodipicolinate <=> N-Succinyl-2-L-amino-6-oxoheptanedioate. Succinyl-CoA + 2,3,4,5-Tetrahydrodipicolinate + H2O <=> CoA + N-Succinyl-2-L-amino-6-oxoheptanedioate (R04365, EC 2.3.1.117). Catalysed by 2,3,4,5-tetrahydropyridine-2,6-dicarboxylate N-succinyltransferase: A8A57_04015.
Step 6: N-Succinyl-2-L-amino-6-oxoheptanedioate <=> N-Succinyl-LL-2,6-diaminoheptanedioate. N-Succinyl-LL-2,6-diaminoheptanedioate + 2-Oxoglutarate <=> N-Succinyl-2-L-amino-6-oxoheptanedioate + L-Glutamate (R04475, EC 2.6.1.17). Catalysed by acetylornithine/N-succinyldiaminopimelate aminotransferase: A8A57_19705.
Step 7: N-Succinyl-LL-2,6-diaminoheptanedioate <=> LL-2,6-Diaminoheptanedioate. N-Succinyl-LL-2,6-diaminoheptanedioate + H2O <=> Succinate + LL-2,6-Diaminoheptanedioate (R02734, EC 3.5.1.18). Catalysed by succinyl-diaminopimelate desuccinylase: A8A57_15315.
Step 8: LL-2,6-Diaminoheptanedioate <=> meso-2,6-Diaminoheptanedioate (R02735, EC 5.1.1.7). Catalysed by diaminopimelate epimerase: A8A57_20725.
Step 9: meso-2,6-Diaminoheptanedioate <=> L-Lysine. meso-2,6-Diaminoheptanedioate <=> L-Lysine + CO2 (R00451, EC 4.1.1.20). Catalysed by diaminopimelate decarboxylase: A8A57_17040.

[Methionine biosynthesis, aspartate => homoserine => methionine (module M00017, complete in this genome)]
Step 1: L-Aspartate <=> 4-Phospho-L-aspartate. Reaction R00480 (A8A57_01370, A8A57_03255, metL), as in step 1 of module M00016.
Step 2: 4-Phospho-L-aspartate <=> L-Aspartate 4-semialdehyde. Reaction R02291 (A8A57_19985), as in step 2 of module M00016.
Step 3: L-Aspartate 4-semialdehyde <=> L-Homoserine. L-Homoserine + NAD+ <=> L-Aspartate 4-semialdehyde + NADH + H+ (R01773, EC 1.1.1.3). Catalysed by bifunctional aspartokinase / homoserine dehydrogenase 1: A8A57_03255; bifunctional aspartokinase / homoserine dehydrogenase 2: metL. Alternatively: L-Homoserine + NADP+ <=> L-Aspartate 4-semialdehyde + NADPH + H+ (R01775, EC 1.1.1.3). Catalysed by bifunctional aspartokinase / homoserine dehydrogenase 1: A8A57_03255; bifunctional aspartokinase / homoserine dehydrogenase 2: metL.
Step 4: L-Homoserine <=> O-Succinyl-L-homoserine. Succinyl-CoA + L-Homoserine <=> CoA + O-Succinyl-L-homoserine (R01777, EC 2.3.1.46). Catalysed by homoserine O-succinyltransferase/O-acetyltransferase: A8A57_01320.
Step 5: O-Succinyl-L-homoserine <=> L-Cystathionine. O-Succinyl-L-homoserine + L-Cysteine <=> L-Cystathionine + Succinate (R03260, EC 2.5.1.48). Catalysed by cystathionine gamma-synthase: A8A57_21035.
Step 6: From the product of step 3: L-Homoserine <=> O-Phospho-L-homoserine. ATP + L-Homoserine <=> ADP + O-Phospho-L-homoserine (R01771, EC 2.7.1.39). Catalysed by homoserine kinase: A8A57_03260.
Step 7: O-Phospho-L-homoserine <=> L-Cystathionine. Reaction R13363. No gene is listed for this step.
Step 8: L-Cystathionine <=> L-Homocysteine. L-Cystathionine + H2O <=> L-Homocysteine + Ammonia + Pyruvate (R01286, EC 4.4.1.13). Catalysed by cysteine-S-conjugate beta-lyase: A8A57_17910; cysteine-S-conjugate beta-lyase: A8A57_09610.
Step 9: L-Homocysteine <=> L-Methionine. 5-Methyltetrahydrofolate + L-Homocysteine <=> Tetrahydrofolate + L-Methionine (R00946, EC 2.1.1.13). Catalysed by 5-methyltetrahydrofolate--homocysteine methyltransferase: A8A57_01345. Alternatively: 5-Methyltetrahydropteroyltri-L-glutamate + L-Homocysteine <=> Tetrahydropteroyltri-L-glutamate + L-Methionine (R04405, EC 2.1.1.14). Catalysed by 5-methyltetrahydropteroyltriglutamate--homocysteine methyltransferase: A8A57_20645.

[Pimeloyl-ACP biosynthesis, BioC-BioH pathway, malonyl-ACP => pimeloyl-ACP (module M00572, complete in this genome)]
Step 1: Malonyl-[acyl-carrier protein] <=> Malonyl-[acp] methyl ester. S-Adenosyl-L-methionine + Malonyl-[acyl-carrier protein] <=> S-Adenosyl-L-homocysteine + Malonyl-[acp] methyl ester (R09543, EC 2.1.1.197). Catalysed by malonyl-CoA O-methyltransferase: A8A57_06785.
Step 2: Malonyl-[acp] methyl ester <=> 3-Ketoglutaryl-[acp] methyl ester. Malonyl-[acp] methyl ester + Malonyl-[acyl-carrier protein] <=> 3-Ketoglutaryl-[acp] methyl ester + CO2 + Acyl-carrier protein (R10115, EC 2.3.1.179, 2.3.1.41). Catalysed by 3-oxoacyl-[acyl-carrier-protein] synthase I: A8A57_14930, A8A57_20305; 3-oxoacyl-[acyl-carrier-protein] synthase II: A8A57_08435, A8A57_20320.
Step 3: 3-Ketoglutaryl-[acp] methyl ester <=> 3-Hydroxyglutaryl-[acp] methyl ester. 3-Ketoglutaryl-[acp] methyl ester + NADPH + H+ <=> 3-Hydroxyglutaryl-[acp] methyl ester + NADP+ (R10116, EC 1.1.1.100). Catalysed by 3-oxoacyl-[acyl-carrier protein] reductase: A8A57_05970, fabG, A8A57_20315.
Step 4: 3-Hydroxyglutaryl-[acp] methyl ester <=> Enoylglutaryl-[acp] methyl ester. 3-Hydroxyglutaryl-[acp] methyl ester <=> Enoylglutaryl-[acp] methyl ester + H2O (R10117, EC 4.2.1.59). Catalysed by 3-hydroxyacyl-[acyl-carrier-protein] dehydratase: A8A57_04085.
Step 5: Enoylglutaryl-[acp] methyl ester <=> Glutaryl-[acp] methyl ester. Enoylglutaryl-[acp] methyl ester + NADPH + H+ <=> Glutaryl-[acp] methyl ester + NADP+ (R10118, EC 1.3.1.10). Catalysed by enoyl-[acyl-carrier protein] reductase I: A8A57_11700.
